One subsystem of iOcol (maureencarey/paradigm), a genome-scale metabolic model of an organism or community that the file does not name: 3 reactions.
The model file names no subsystems; reactions are grouped by the subsystem or pathway that their identifiers have in BiGG, VMH, KEGG or MetaCyc, so a group may be only a fragment of its pathway.

1. Glutathione peridoxase, EC 1.11.1.9
   2 Reduced glutathione + Hydrogen peroxide => Oxidized glutathione + 2 H2O  (cytoplasm)

2. Glutathione hydralase (periplasmic), EC 3.4.19.13
   Reduced glutathione + H2O => Cys Gly + L-Glutamate  (cytoplasm)

3. Glutathione peroxidase, EC 1.11.1.9
   2 Reduced glutathione + Hydrogen peroxide => Oxidized glutathione + 2 H2O  (extracellular)

Subsystem: Glutathione metabolism